Pyrimidine metabolism - Bordetella genomosp. 13
KEGG pathway bgm00240
Organism: Bordetella genomosp. 13 (Prokaryotes > Bacteria > Betaproteobacteria > Bordetella)
Genes are placed on KEGG's reference pathway by orthology. The organism may not use every step.
Only part of this genome's gene assignments is listed here.
Class: Metabolism > Nucleotide metabolism

Pyrimidine deoxyribonucleotide biosynthesis, UDP => dTTP (module M00938, complete in this genome)
1) UDP => dUDP. dUDP + Thioredoxin disulfide + H2O <=> Thioredoxin + UDP (R02018, EC 1.17.4.1). Catalysed by ribonucleoside-diphosphate reductase alpha chain: CAL15_20920; ribonucleoside-diphosphate reductase beta chain: CAL15_20925.
2) dUDP <=> dUTP. ATP + dUDP <=> ADP + dUTP (R02331, EC 2.7.4.6). Catalysed by nucleoside-diphosphate kinase: CAL15_10145.
3) dUTP => dUMP. dUTP + H2O <=> dUMP + Diphosphate (R02100, EC 3.6.1.23). Catalysed by dUTP diphosphatase: CAL15_09620.
4) dUMP => dTMP. Reaction R02101 or R06613.
5) dTMP => dTDP. ATP + dTMP <=> ADP + dTDP (R02094, EC 2.7.4.9). Catalysed by dTMP kinase: CAL15_07535.
6) dTDP <=> dTTP. ATP + dTDP <=> ADP + dTTP (R02093, EC 2.7.4.6). Catalysed by nucleoside-diphosphate kinase: CAL15_10145.

Deoxyribonucleotide biosynthesis, ADP/GDP/CDP/UDP => dATP/dGTP/dCTP/dUTP (module M00053, complete in this genome)
1) ADP => dADP. dADP + Thioredoxin disulfide + H2O <=> Thioredoxin + ADP (R02017, EC 1.17.4.1). Catalysed by ribonucleoside-diphosphate reductase alpha chain: CAL15_20920; ribonucleoside-diphosphate reductase beta chain: CAL15_20925.
2) dADP => dATP. ATP + dADP <=> ADP + dATP (R01137, EC 2.7.4.6). Catalysed by nucleoside-diphosphate kinase: CAL15_10145.
3) New starting compound: GDP => dGDP. dGDP + Thioredoxin disulfide + H2O <=> GDP + Thioredoxin (R02019, EC 1.17.4.1). Catalysed by ribonucleoside-diphosphate reductase alpha chain: CAL15_20920; ribonucleoside-diphosphate reductase beta chain: CAL15_20925.
4) dGDP => dGTP. ATP + dGDP <=> ADP + dGTP (R01857, EC 2.7.4.6). Catalysed by nucleoside-diphosphate kinase: CAL15_10145.
5) New starting compound: CDP => dCDP. dCDP + Thioredoxin disulfide + H2O <=> Thioredoxin + CDP (R02024, EC 1.17.4.1). Catalysed by ribonucleoside-diphosphate reductase alpha chain: CAL15_20920; ribonucleoside-diphosphate reductase beta chain: CAL15_20925.
6) dCDP <=> dCTP. ATP + dCDP <=> ADP + dCTP (R02326, EC 2.7.4.6). Catalysed by nucleoside-diphosphate kinase: CAL15_10145.
7) New starting compound: UDP => dUDP. Reaction R02018 (CAL15_20920, CAL15_20925), as in step 1 of module M00938.
8) dUDP <=> dUTP. Reaction R02331 (CAL15_10145), as in step 2 of module M00938.

Pyrimidine ribonucleotide biosynthesis, UMP => UDP/UTP,CDP/CTP (module M00052, partly present)
1) UMP <=> UDP. Reaction R00158.
2) UDP <=> UTP. ATP + UDP <=> ADP + UTP (R00156, EC 2.7.4.6). Catalysed by nucleoside-diphosphate kinase: CAL15_10145.
3) UTP => CTP. ATP + UTP + Ammonia <=> ADP + Orthophosphate + CTP (R00571, EC 6.3.4.2). Catalysed by CTP synthase: pyrG (CAL15_16445). Alternatively: ATP + UTP + L-Glutamine + H2O <=> ADP + Orthophosphate + CTP + L-Glutamate (R00573, EC 6.3.4.2). Catalysed by CTP synthase: pyrG.
4) CTP <=> CDP. ATP + CDP <=> ADP + CTP (R00570, EC 2.7.4.6). Catalysed by nucleoside-diphosphate kinase: CAL15_10145.

Further reactions
* L-Glutamine => Carbamoyl phosphate. 2 ATP + L-Glutamine + HCO3- + H2O <=> 2 ADP + Orthophosphate + L-Glutamate + Carbamoyl phosphate (R00575, EC 6.3.5.5). Catalysed by carbamoyl-phosphate synthase large subunit: carB (CAL15_13420); carbamoyl-phosphate synthase small subunit: CAL15_13425.
* Carbamoyl phosphate => N-Carbamoyl-L-aspartate. Carbamoyl phosphate + L-Aspartate <=> Orthophosphate + N-Carbamoyl-L-aspartate (R01397, EC 2.1.3.2). Catalysed by aspartate carbamoyltransferase catalytic subunit: CAL15_09980.
* UMP => Uridine. UMP + H2O <=> Uridine + Orthophosphate (R00963, EC 3.1.3.5). Catalysed by 5'-nucleotidase: CAL15_21800; 5'/3'-nucleotidase: CAL15_14055; 5'-nucleotidase / UDP-sugar diphosphatase: CAL15_05885, CAL15_07250.
* dUMP => dUDP. ATP + dUMP <=> ADP + dUDP (R02098, EC 2.7.4.9). Catalysed by dTMP kinase: CAL15_07535.
* dUMP => Deoxyuridine. dUMP + H2O <=> Deoxyuridine + Orthophosphate (R02102, EC 3.1.3.5). Catalysed by 5'-nucleotidase: CAL15_21800; 5'/3'-nucleotidase: CAL15_14055; 5'-nucleotidase / UDP-sugar diphosphatase: CAL15_05885, CAL15_07250.
* dTMP => Thymidine. dTMP + H2O <=> Thymidine + Orthophosphate (R01569, EC 3.1.3.5). Catalysed by 5'-nucleotidase: CAL15_21800; 5'/3'-nucleotidase: CAL15_14055; 5'-nucleotidase / UDP-sugar diphosphatase: CAL15_05885, CAL15_07250.
* CMP => Cytidine. CMP + H2O <=> Cytidine + Orthophosphate (R00511, EC 3.1.3.5). Catalysed by 5'-nucleotidase: CAL15_21800; 5'/3'-nucleotidase: CAL15_14055; 5'-nucleotidase / UDP-sugar diphosphatase: CAL15_05885, CAL15_07250.
* dCMP => Deoxycytidine. dCMP + H2O <=> Deoxycytidine + Orthophosphate (R01664, EC 3.1.3.5). Catalysed by 5'-nucleotidase: CAL15_21800; 5'/3'-nucleotidase: CAL15_14055; 5'-nucleotidase / UDP-sugar diphosphatase: CAL15_05885, CAL15_07250.
* 2'-Deoxy-5-hydroxymethylcytidine-5'-diphosphate => 2'-Deoxy-5-hydroxymethylcytidine-5'-triphosphate. 2'-Deoxy-5-hydroxymethylcytidine-5'-diphosphate + ATP <=> 2'-Deoxy-5-hydroxymethylcytidine-5'-triphosphate + ADP (R00139, EC 2.7.4.6). Catalysed by nucleoside-diphosphate kinase: CAL15_10145.
* 2',3'-Cyclic UMP => 3'-UMP. 2',3'-Cyclic UMP + H2O <=> 3'-UMP (R03538, EC 3.1.4.16). Catalysed by 2',3'-cyclic-nucleotide 2'-phosphodiesterase / 3'-nucleotidase: CAL15_15615.
* 3'-UMP => Uridine. 3'-UMP + H2O <=> Uridine + Orthophosphate (R01877, EC 3.1.3.6). Catalysed by 2',3'-cyclic-nucleotide 2'-phosphodiesterase / 3'-nucleotidase: CAL15_15615; 5'/3'-nucleotidase: CAL15_14055.
* 2',3'-Cyclic CMP => 3'-CMP. 2',3'-Cyclic CMP + H2O <=> 3'-CMP (R03929, EC 3.1.4.16). Catalysed by 2',3'-cyclic-nucleotide 2'-phosphodiesterase / 3'-nucleotidase: CAL15_15615.
* 3'-CMP => Cytidine. 3'-CMP + H2O <=> Cytidine + Orthophosphate (R02370, EC 3.1.3.6). Catalysed by 2',3'-cyclic-nucleotide 2'-phosphodiesterase / 3'-nucleotidase: CAL15_15615; 5'/3'-nucleotidase: CAL15_14055.

Modules complete in this genome
* Deoxyribonucleotide biosynthesis, ADP/GDP/CDP/UDP => dATP/dGTP/dCTP/dUTP (M00053)
* Pyrimidine deoxyribonucleotide biosynthesis, UDP => dTTP (M00938)
